Biosynthesis of secondary metabolites - Lactococcus lactis subsp. cremoris NZ9000 (part 1 of 2)
KEGG pathway lln01110
Organism: Lactococcus lactis subsp. cremoris NZ9000 (Prokaryotes > Bacteria > Bacilli > Lactococcus)
Projected from a reference pathway through KEGG orthologs, so not all of it need apply to this organism.
Class: Pathway map

Valine/isoleucine biosynthesis, pyruvate => valine / 2-oxobutanoate => isoleucine (module M00019, complete in this genome):
Step 1: Pyruvate <=> (S)-2-Acetolactate. (S)-2-Acetolactate + CO2 <=> 2 Pyruvate (R00226, EC 2.2.1.6). Catalysed by acetolactate synthase I/II/III large subunit: LLNZ_06600, LLNZ_06770; acetolactate synthase I/III small subunit: ilvH (LLNZ_06595).
Step 2: (S)-2-Acetolactate <=> 3-Hydroxy-3-methyl-2-oxobutanoic acid (R05071, EC 1.1.1.86). Catalysed by ketol-acid reductoisomerase: LLNZ_06590.
Step 3: 3-Hydroxy-3-methyl-2-oxobutanoic acid <=> (R)-2,3-Dihydroxy-3-methylbutanoate. (R)-2,3-Dihydroxy-3-methylbutanoate + NADP+ <=> 3-Hydroxy-3-methyl-2-oxobutanoic acid + NADPH + H+ (R04440, EC 1.1.1.86). Catalysed by ketol-acid reductoisomerase: LLNZ_06590.
  Alternative to steps 2-3: (S)-2-Acetolactate => (R)-2,3-Dihydroxy-3-methylbutanoate. (R)-2,3-Dihydroxy-3-methylbutanoate + NADP+ <=> (S)-2-Acetolactate + NADPH + H+ (R04439, EC 1.1.1.86). Catalysed by ketol-acid reductoisomerase: LLNZ_06590.
Step 4: (R)-2,3-Dihydroxy-3-methylbutanoate <=> 3-Methyl-2-oxobutanoic acid. (R)-2,3-Dihydroxy-3-methylbutanoate <=> 3-Methyl-2-oxobutanoic acid + H2O (R04441, EC 4.2.1.9). Catalysed by dihydroxy-acid dehydratase: LLNZ_06605.
Step 5: 3-Methyl-2-oxobutanoic acid <=> L-Valine. L-Valine + 2-Oxoglutarate <=> 3-Methyl-2-oxobutanoic acid + L-Glutamate (R01214, EC 2.6.1.42). Catalysed by branched-chain amino acid aminotransferase: LLNZ_06080.
Step 6: New starting compound: 2-Oxobutanoate <=> (S)-2-Aceto-2-hydroxybutanoate. Pyruvate + 2-Oxobutanoate <=> (S)-2-Aceto-2-hydroxybutanoate + CO2 (R08648, EC 2.2.1.6). Catalysed by acetolactate synthase I/II/III large subunit: LLNZ_06600, LLNZ_06770; acetolactate synthase I/III small subunit: ilvH.
Step 7: (S)-2-Aceto-2-hydroxybutanoate <=> (R)-3-Hydroxy-3-methyl-2-oxopentanoate (R05069, EC 1.1.1.86). Catalysed by ketol-acid reductoisomerase: LLNZ_06590.
Step 8: (R)-3-Hydroxy-3-methyl-2-oxopentanoate <=> (R)-2,3-Dihydroxy-3-methylpentanoate. (R)-2,3-Dihydroxy-3-methylpentanoate + NADP+ <=> (R)-3-Hydroxy-3-methyl-2-oxopentanoate + NADPH + H+ (R05068, EC 1.1.1.86). Catalysed by ketol-acid reductoisomerase: LLNZ_06590.
Step 9: (R)-2,3-Dihydroxy-3-methylpentanoate <=> (S)-3-Methyl-2-oxopentanoic acid. (R)-2,3-Dihydroxy-3-methylpentanoate <=> (S)-3-Methyl-2-oxopentanoic acid + H2O (R05070, EC 4.2.1.9). Catalysed by dihydroxy-acid dehydratase: LLNZ_06605.
Step 10: (S)-3-Methyl-2-oxopentanoic acid <=> L-Isoleucine. L-Isoleucine + 2-Oxoglutarate <=> (S)-3-Methyl-2-oxopentanoic acid + L-Glutamate (R02199, EC 2.6.1.42). Catalysed by branched-chain amino acid aminotransferase: LLNZ_06080.

Histidine biosynthesis, PRPP => histidine (module M00026, complete in this genome):
Step 1: 5-Phospho-alpha-D-ribose 1-diphosphate <=> 1-(5-Phospho-D-ribosyl)-ATP. 1-(5-Phospho-D-ribosyl)-ATP + Diphosphate <=> ATP + 5-Phospho-alpha-D-ribose 1-diphosphate (R01071, EC 2.4.2.17). Catalysed by ATP phosphoribosyltransferase: hisG (LLNZ_06695); ATP phosphoribosyltransferase regulatory subunit: LLNZ_06705.
Step 2: 1-(5-Phospho-D-ribosyl)-ATP <=> Phosphoribosyl-AMP. 1-(5-Phospho-D-ribosyl)-ATP + H2O <=> Phosphoribosyl-AMP + Diphosphate (R04035, EC 3.6.1.31). Catalysed by phosphoribosyl-AMP cyclohydrolase / phosphoribosyl-ATP pyrophosphohydrolase: LLNZ_06660.
Step 3: Phosphoribosyl-AMP <=> 5-(5-Phospho-D-ribosylaminoformimino)-1-(5-phosphoribosyl)-imidazole-4-carboxamide. Phosphoribosyl-AMP + H2O <=> 5-(5-Phospho-D-ribosylaminoformimino)-1-(5-phosphoribosyl)-imidazole-4-carboxamide (R04037, EC 3.5.4.19). Catalysed by phosphoribosyl-AMP cyclohydrolase / phosphoribosyl-ATP pyrophosphohydrolase: LLNZ_06660.
Step 4: 5-(5-Phospho-D-ribosylaminoformimino)-1-(5-phosphoribosyl)-imidazole-4-carboxamide <=> N-(5'-Phospho-D-1'-ribulosylformimino)-5-amino-1-(5''-phospho-D-ribosyl)-4-imidazolecarboxamide (R04640, EC 5.3.1.16). Catalysed by phosphoribosylformimino-5-aminoimidazole carboxamide ribotide isomerase: LLNZ_06670.
Step 5: N-(5'-Phospho-D-1'-ribulosylformimino)-5-amino-1-(5''-phospho-D-ribosyl)-4-imidazolecarboxamide <=> D-erythro-1-(Imidazol-4-yl)glycerol 3-phosphate. N-(5'-Phospho-D-1'-ribulosylformimino)-5-amino-1-(5''-phospho-D-ribosyl)-4-imidazolecarboxamide + L-Glutamine <=> D-erythro-1-(Imidazol-4-yl)glycerol 3-phosphate + 1-(5'-Phosphoribosyl)-5-amino-4-imidazolecarboxamide + L-Glutamate (R04558, EC 4.3.2.10). Catalysed by imidazole glycerol-phosphate synthase subunit HisF: LLNZ_06665; imidazole glycerol-phosphate synthase subunit HisH: hisH (LLNZ_06675).
Step 6: D-erythro-1-(Imidazol-4-yl)glycerol 3-phosphate <=> 3-(Imidazol-4-yl)-2-oxopropyl phosphate. D-erythro-1-(Imidazol-4-yl)glycerol 3-phosphate <=> 3-(Imidazol-4-yl)-2-oxopropyl phosphate + H2O (R03457, EC 4.2.1.19). Catalysed by imidazoleglycerol-phosphate dehydratase: hisB (LLNZ_06685).
Step 7: 3-(Imidazol-4-yl)-2-oxopropyl phosphate <=> L-Histidinol phosphate. L-Histidinol phosphate + 2-Oxoglutarate <=> 3-(Imidazol-4-yl)-2-oxopropyl phosphate + L-Glutamate (R03243, EC 2.6.1.9). Catalysed by histidinol-phosphate aminotransferase: LLNZ_06710.
Step 8: L-Histidinol phosphate <=> L-Histidinol. L-Histidinol phosphate + H2O <=> L-Histidinol + Orthophosphate (R03013, EC 3.1.3.15). Catalysed by histidinol-phosphatase (PHP family): LLNZ_06655.
Step 9: L-Histidinol <=> L-Histidinal. L-Histidinol + NAD+ <=> L-Histidinal + NADH + H+ (R03012, EC 1.1.1.23). Catalysed by histidinol dehydrogenase: LLNZ_06690.
Step 10: L-Histidinal <=> L-Histidine. L-Histidinal + H2O + NAD+ <=> L-Histidine + NADH + H+ (R01163, EC 1.1.1.23). Catalysed by histidinol dehydrogenase: LLNZ_06690.

Riboflavin biosynthesis, plants and bacteria, GTP => riboflavin/FMN/FAD (module M00125, complete in this genome):
Step 1: GTP <=> 2,5-Diamino-6-(5-phospho-D-ribosylamino)pyrimidin-4(3H)-one. GTP + 4 H2O <=> Formate + 2,5-Diamino-6-(5-phospho-D-ribosylamino)pyrimidin-4(3H)-one + 2 Orthophosphate (R00425, EC 3.5.4.25). Catalysed by 3,4-dihydroxy 2-butanone 4-phosphate synthase / GTP cyclohydrolase II: LLNZ_07870.
Step 2: 2,5-Diamino-6-(5-phospho-D-ribosylamino)pyrimidin-4(3H)-one <=> 5-Amino-6-(5'-phosphoribosylamino)uracil. 2,5-Diamino-6-(5-phospho-D-ribosylamino)pyrimidin-4(3H)-one + H2O <=> 5-Amino-6-(5'-phosphoribosylamino)uracil + Ammonia (R03459, EC 3.5.4.26). Catalysed by diaminohydroxyphosphoribosylaminopyrimidine deaminase / 5-amino-6-(5-phosphoribosylamino)uracil reductase: LLNZ_07880.
Step 3: 5-Amino-6-(5'-phosphoribosylamino)uracil <=> 5-Amino-6-(5'-phospho-D-ribitylamino)uracil. 5-Amino-6-(5'-phospho-D-ribitylamino)uracil + NADP+ <=> 5-Amino-6-(5'-phosphoribosylamino)uracil + NADPH + H+ (R03458, EC 1.1.1.193). Catalysed by diaminohydroxyphosphoribosylaminopyrimidine deaminase / 5-amino-6-(5-phosphoribosylamino)uracil reductase: LLNZ_07880.
Step 4: 5-Amino-6-(5'-phospho-D-ribitylamino)uracil <=> 5-Amino-6-(1-D-ribitylamino)uracil. 5-Amino-6-(5'-phospho-D-ribitylamino)uracil + H2O <=> 5-Amino-6-(1-D-ribitylamino)uracil + Orthophosphate (R07280, EC 3.1.3.104). Catalysed by 5-amino-6-(5-phospho-D-ribitylamino)uracil phosphatase: LLNZ_09855.
Step 5: New starting compound: D-Ribulose 5-phosphate <=> L-3,4-Dihydroxybutan-2-one 4-phosphate. D-Ribulose 5-phosphate <=> L-3,4-Dihydroxybutan-2-one 4-phosphate + Formate (R07281, EC 4.1.99.12). Catalysed by 3,4-dihydroxy 2-butanone 4-phosphate synthase / GTP cyclohydrolase II: LLNZ_07870.
Step 6: 5-Amino-6-(1-D-ribitylamino)uracil + L-3,4-Dihydroxybutan-2-one 4-phosphate <=> 6,7-Dimethyl-8-(D-ribityl)lumazine. 5-Amino-6-(1-D-ribitylamino)uracil + L-3,4-Dihydroxybutan-2-one 4-phosphate <=> 6,7-Dimethyl-8-(D-ribityl)lumazine + 2 H2O + Orthophosphate (R04457, EC 2.5.1.78). Catalysed by 6,7-dimethyl-8-ribityllumazine synthase: ribH (LLNZ_07865).
Step 7: 6,7-Dimethyl-8-(D-ribityl)lumazine <=> Riboflavin. 2 6,7-Dimethyl-8-(D-ribityl)lumazine <=> Riboflavin + 5-Amino-6-(1-D-ribitylamino)uracil (R00066, EC 2.5.1.9). Catalysed by riboflavin synthase: LLNZ_07875.
Step 8: Riboflavin <=> FMN. ATP + Riboflavin <=> ADP + FMN (R00549, EC 2.7.1.26). Catalysed by riboflavin kinase / FMN adenylyltransferase: LLNZ_07370.
Step 9: FMN <=> FAD. ATP + FMN <=> Diphosphate + FAD (R00161, EC 2.7.7.2). Catalysed by riboflavin kinase / FMN adenylyltransferase: LLNZ_07370.

Menaquinone biosynthesis, chorismate (+ polyprenyl-PP) => menaquinol (module M00116, complete in this genome):
Step 1: Chorismate <=> Isochorismate (R01717, EC 5.4.4.2). Catalysed by menaquinone-specific isochorismate synthase: LLNZ_09405.
Step 2: Isochorismate <=> 2-Succinyl-5-enolpyruvyl-6-hydroxy-3-cyclohexene-1-carboxylate. Isochorismate + 2-Oxoglutarate <=> 2-Succinyl-5-enolpyruvyl-6-hydroxy-3-cyclohexene-1-carboxylate + CO2 (R08165, EC 2.2.1.9). Catalysed by 2-succinyl-5-enolpyruvyl-6-hydroxy-3-cyclohexene-1-carboxylate synthase: LLNZ_09410.
Step 3: 2-Succinyl-5-enolpyruvyl-6-hydroxy-3-cyclohexene-1-carboxylate <=> (1R,6R)-6-Hydroxy-2-succinylcyclohexa-2,4-diene-1-carboxylate. 2-Succinyl-5-enolpyruvyl-6-hydroxy-3-cyclohexene-1-carboxylate <=> (1R,6R)-6-Hydroxy-2-succinylcyclohexa-2,4-diene-1-carboxylate + Pyruvate (R08166, EC 4.2.99.20). Catalysed by 2-succinyl-6-hydroxy-2,4-cyclohexadiene-1-carboxylate synthase: LLNZ_09415.
Step 4: (1R,6R)-6-Hydroxy-2-succinylcyclohexa-2,4-diene-1-carboxylate <=> 2-Succinylbenzoate. 2-Succinylbenzoate + H2O <=> (1R,6R)-6-Hydroxy-2-succinylcyclohexa-2,4-diene-1-carboxylate (R04031, EC 4.2.1.113). Catalysed by o-succinylbenzoate synthase: LLNZ_09430.
Step 5: 2-Succinylbenzoate <=> 2-Succinylbenzoyl-CoA. ATP + 2-Succinylbenzoate + CoA <=> AMP + Diphosphate + 2-Succinylbenzoyl-CoA (R04030, EC 6.2.1.26). Catalysed by o-succinylbenzoate---CoA ligase: LLNZ_09425.
Step 6: 2-Succinylbenzoyl-CoA <=> 1,4-Dihydroxy-2-naphthoyl-CoA. 2-Succinylbenzoyl-CoA <=> 1,4-Dihydroxy-2-naphthoyl-CoA + H2O (R07263, EC 4.1.3.36). Catalysed by naphthoate synthase: LLNZ_09420.
Step 7: 1,4-Dihydroxy-2-naphthoyl-CoA <=> 1,4-Dihydroxy-2-naphthoate. 1,4-Dihydroxy-2-naphthoyl-CoA + H2O <=> 1,4-Dihydroxy-2-naphthoate + CoA (R07262, EC 3.1.2.28). Catalysed by 1,4-dihydroxy-2-naphthoyl-CoA hydrolase: LLNZ_09435.
Step 8: 1,4-Dihydroxy-2-naphthoate + all-trans-Polyprenyl diphosphate <=> Demethylmenaquinol. all-trans-Polyprenyl diphosphate + 1,4-Dihydroxy-2-naphthoate <=> Demethylmenaquinol + Diphosphate + CO2 (R10757, EC 2.5.1.74). Catalysed by 1,4-dihydroxy-2-naphthoate polyprenyltransferase: LLNZ_01025.
Step 9: Demethylmenaquinol <=> Menaquinol. Demethylmenaquinol + S-Adenosyl-L-methionine <=> Menaquinol + S-Adenosyl-L-homocysteine (R09736, EC 2.1.1.163). Catalysed by demethylmenaquinone methyltransferase / 2-methoxy-6-polyprenyl-1,4-benzoquinol methylase: LLNZ_03920.

Tryptophan biosynthesis, chorismate => tryptophan (module M00023, complete in this genome):
Step 1: Chorismate <=> Anthranilate. Chorismate + Ammonia <=> Anthranilate + Pyruvate + H2O (R00985, EC 4.1.3.27). Catalysed by anthranilate synthase component I: LLNZ_05315; anthranilate synthase component II: LLNZ_05320. Alternatively: Chorismate + L-Glutamine <=> Anthranilate + Pyruvate + L-Glutamate (R00986, EC 4.1.3.27). Catalysed by anthranilate synthase component I: LLNZ_05315; anthranilate synthase component II: LLNZ_05320.
Step 2: Anthranilate <=> N-(5-Phospho-D-ribosyl)anthranilate. N-(5-Phospho-D-ribosyl)anthranilate + Diphosphate <=> Anthranilate + 5-Phospho-alpha-D-ribose 1-diphosphate (R01073, EC 2.4.2.18). Catalysed by anthranilate phosphoribosyltransferase: trpD (LLNZ_05325).
Step 3: N-(5-Phospho-D-ribosyl)anthranilate <=> 1-(2-Carboxyphenylamino)-1-deoxy-D-ribulose 5-phosphate (R03509, EC 5.3.1.24). Catalysed by phosphoribosylanthranilate isomerase: LLNZ_05360.
Step 4: 1-(2-Carboxyphenylamino)-1-deoxy-D-ribulose 5-phosphate <=> Indoleglycerol phosphate. 1-(2-Carboxyphenylamino)-1-deoxy-D-ribulose 5-phosphate <=> Indoleglycerol phosphate + CO2 + H2O (R03508, EC 4.1.1.48). Catalysed by indole-3-glycerol phosphate synthase: trpC (LLNZ_05355).
Step 5: Indoleglycerol phosphate <=> L-Tryptophan. L-Serine + Indoleglycerol phosphate <=> L-Tryptophan + D-Glyceraldehyde 3-phosphate + H2O (R02722, EC 4.2.1.20). Catalysed by tryptophan synthase alpha chain: trpA (LLNZ_05375); tryptophan synthase beta chain: LLNZ_05370.

Threonine biosynthesis, aspartate => homoserine => threonine (module M00018, complete in this genome):
Step 1: L-Aspartate <=> 4-Phospho-L-aspartate. ATP + L-Aspartate <=> ADP + 4-Phospho-L-aspartate (R00480, EC 2.7.2.4). Catalysed by aspartate kinase: LLNZ_09370.
Step 2: 4-Phospho-L-aspartate <=> L-Aspartate 4-semialdehyde. L-Aspartate 4-semialdehyde + Orthophosphate + NADP+ <=> 4-Phospho-L-aspartate + NADPH + H+ (R02291, EC 1.2.1.11). Catalysed by aspartate-semialdehyde dehydrogenase: LLNZ_04480.
Step 3: L-Aspartate 4-semialdehyde <=> L-Homoserine. L-Homoserine + NAD+ <=> L-Aspartate 4-semialdehyde + NADH + H+ (R01773, EC 1.1.1.3). Catalysed by homoserine dehydrogenase: LLNZ_06890. Alternatively: L-Homoserine + NADP+ <=> L-Aspartate 4-semialdehyde + NADPH + H+ (R01775, EC 1.1.1.3). Catalysed by homoserine dehydrogenase: LLNZ_06890.
Step 4: L-Homoserine <=> O-Phospho-L-homoserine. ATP + L-Homoserine <=> ADP + O-Phospho-L-homoserine (R01771, EC 2.7.1.39). Catalysed by homoserine kinase: LLNZ_06885.
Step 5: O-Phospho-L-homoserine <=> L-Threonine. O-Phospho-L-homoserine + H2O <=> L-Threonine + Orthophosphate (R01466, EC 4.2.3.1). Catalysed by threonine synthase: LLNZ_12330.

dTDP-L-Rha biosynthesis, Glc-1P => dTDP-L-Rha (module M00793, complete in this genome):
Step 1: D-Glucose 1-phosphate <=> dTDP-glucose. dTTP + D-Glucose 1-phosphate <=> Diphosphate + dTDP-glucose (R02328, EC 2.7.7.24). Catalysed by glucose-1-phosphate thymidylyltransferase: LLNZ_01075.
Step 2: dTDP-glucose <=> dTDP-4-oxo-6-deoxy-D-glucose. dTDP-glucose <=> dTDP-4-oxo-6-deoxy-D-glucose + H2O (R06513, EC 4.2.1.46). Catalysed by dTDP-glucose 4,6-dehydratase: LLNZ_01090.
Step 3: dTDP-4-oxo-6-deoxy-D-glucose <=> dTDP-4-dehydro-beta-L-rhamnose (R06514, EC 5.1.3.13). Catalysed by dTDP-4-dehydrorhamnose 3,5-epimerase: LLNZ_01080.
Step 4: dTDP-4-dehydro-beta-L-rhamnose <=> dTDP-L-rhamnose. dTDP-L-rhamnose + NADP+ <=> dTDP-4-dehydro-beta-L-rhamnose + NADPH + H+ (R02777, EC 1.1.1.133). Catalysed by dTDP-4-dehydrorhamnose reductase: LLNZ_01095.

C10-C20 isoprenoid biosynthesis, bacteria (module M00364, complete in this genome):
Step 1: Dimethylallyl diphosphate + Isopentenyl diphosphate <=> Geranyl diphosphate. Dimethylallyl diphosphate + Isopentenyl diphosphate <=> Diphosphate + Geranyl diphosphate (R01658, EC 2.5.1.1). Catalysed by geranylgeranyl diphosphate synthase, type II: LLNZ_08710.
Step 2: Geranyl diphosphate + Isopentenyl diphosphate <=> trans,trans-Farnesyl diphosphate. Geranyl diphosphate + Isopentenyl diphosphate <=> Diphosphate + trans,trans-Farnesyl diphosphate (R02003, EC 2.5.1.10). Catalysed by geranylgeranyl diphosphate synthase, type II: LLNZ_08710.
Step 3: trans,trans-Farnesyl diphosphate + Isopentenyl diphosphate <=> Geranylgeranyl diphosphate. trans,trans-Farnesyl diphosphate + Isopentenyl diphosphate <=> Diphosphate + Geranylgeranyl diphosphate (R02061, EC 2.5.1.29). Catalysed by geranylgeranyl diphosphate synthase, type II: LLNZ_08710.

Cysteine biosynthesis, serine => cysteine (module M00021, complete in this genome):
Step 1: L-Serine <=> O-Acetyl-L-serine. L-Serine + Acetyl-CoA <=> O-Acetyl-L-serine + CoA (R00586, EC 2.3.1.30). Catalysed by serine O-acetyltransferase: LLNZ_10520.
Step 2: O-Acetyl-L-serine + Hydrogen sulfide <=> L-Cysteine. O-Acetyl-L-serine + Hydrogen sulfide <=> L-Cysteine + Acetate (R00897, EC 2.5.1.47). Catalysed by cysteine synthase: LLNZ_02625, LLNZ_09160.

Lysine biosynthesis, DAP aminotransferase pathway, aspartate => lysine (module M00527, partly present):
Step 1: L-Aspartate <=> 4-Phospho-L-aspartate. Reaction R00480 (LLNZ_09370), as in step 1 of module M00018.
Step 2: 4-Phospho-L-aspartate <=> L-Aspartate 4-semialdehyde. Reaction R02291 (LLNZ_04480), as in step 2 of module M00018.
Step 3: L-Aspartate 4-semialdehyde <=> (2S,4S)-4-Hydroxy-2,3,4,5-tetrahydrodipicolinate. L-Aspartate 4-semialdehyde + Pyruvate <=> (2S,4S)-4-Hydroxy-2,3,4,5-tetrahydrodipicolinate + H2O (R10147, EC 4.3.3.7). Catalysed by 4-hydroxy-tetrahydrodipicolinate synthase: LLNZ_04500.
Step 4: (2S,4S)-4-Hydroxy-2,3,4,5-tetrahydrodipicolinate <=> 2,3,4,5-Tetrahydrodipicolinate. 2,3,4,5-Tetrahydrodipicolinate + NAD+ + H2O <=> (2S,4S)-4-Hydroxy-2,3,4,5-tetrahydrodipicolinate + NADH + H+ (R04198, EC 1.17.1.8). Catalysed by 4-hydroxy-tetrahydrodipicolinate reductase: LLNZ_04835. Alternatively: 2,3,4,5-Tetrahydrodipicolinate + NADP+ + H2O <=> (2S,4S)-4-Hydroxy-2,3,4,5-tetrahydrodipicolinate + NADPH + H+ (R04199, EC 1.17.1.8). Catalysed by 4-hydroxy-tetrahydrodipicolinate reductase: LLNZ_04835.
Step 5: 2,3,4,5-Tetrahydrodipicolinate <=> LL-2,6-Diaminoheptanedioate. Reaction R07613. No gene is listed for this step.
Step 6: LL-2,6-Diaminoheptanedioate <=> meso-2,6-Diaminoheptanedioate. Reaction R02735. No gene is listed for this step.
Step 7: meso-2,6-Diaminoheptanedioate <=> L-Lysine. meso-2,6-Diaminoheptanedioate <=> L-Lysine + CO2 (R00451, EC 4.1.1.20). Catalysed by diaminopimelate decarboxylase: LLNZ_06100.

Shikimate pathway, phosphoenolpyruvate + erythrose-4P => chorismate (module M00022, partly present):
Step 1: Phosphoenolpyruvate + D-Erythrose 4-phosphate <=> 2-Dehydro-3-deoxy-D-arabino-heptonate 7-phosphate. Phosphoenolpyruvate + D-Erythrose 4-phosphate + H2O <=> 2-Dehydro-3-deoxy-D-arabino-heptonate 7-phosphate + Orthophosphate (R01826, EC 2.5.1.54). Catalysed by 3-deoxy-7-phosphoheptulonate synthase: LLNZ_00635, LLNZ_06320.
Step 2: 2-Dehydro-3-deoxy-D-arabino-heptonate 7-phosphate <=> 3-Dehydroquinate. 2-Dehydro-3-deoxy-D-arabino-heptonate 7-phosphate <=> 3-Dehydroquinate + Orthophosphate (R03083, EC 4.2.3.4). Catalysed by 3-dehydroquinate synthase: aroB (LLNZ_09985).
Step 3: 3-Dehydroquinate <=> 3-Dehydroshikimate. 3-Dehydroquinate <=> 3-Dehydroshikimate + H2O (R03084, EC 4.2.1.10). Catalysed by 3-dehydroquinate dehydratase I: aroD (LLNZ_04055).
Step 4: 3-Dehydroshikimate <=> Shikimate. Reaction R02413. No gene is listed for this step.
Step 5: Shikimate <=> Shikimate 3-phosphate. ATP + Shikimate <=> ADP + Shikimate 3-phosphate (R02412, EC 2.7.1.71). Catalysed by shikimate kinase: LLNZ_09910.
Step 6: Shikimate 3-phosphate <=> 5-O-(1-Carboxyvinyl)-3-phosphoshikimate. Phosphoenolpyruvate + Shikimate 3-phosphate <=> Orthophosphate + 5-O-(1-Carboxyvinyl)-3-phosphoshikimate (R03460, EC 2.5.1.19). Catalysed by 3-phosphoshikimate 1-carboxyvinyltransferase: LLNZ_09915.
Step 7: 5-O-(1-Carboxyvinyl)-3-phosphoshikimate <=> Chorismate. 5-O-(1-Carboxyvinyl)-3-phosphoshikimate <=> Chorismate + Orthophosphate (R01714, EC 4.2.3.5). Catalysed by chorismate synthase: LLNZ_09965.

C5 isoprenoid biosynthesis, mevalonate pathway (module M00095, partly present):
Step 1: Acetyl-CoA <=> Acetoacetyl-CoA. 2 Acetyl-CoA <=> CoA + Acetoacetyl-CoA (R00238, EC 2.3.1.9). Catalysed by acetyl-CoA C-acetyltransferase: LLNZ_04785.
Step 2: Acetoacetyl-CoA + Acetyl-CoA <=> (S)-3-Hydroxy-3-methylglutaryl-CoA. (S)-3-Hydroxy-3-methylglutaryl-CoA + CoA <=> Acetyl-CoA + H2O + Acetoacetyl-CoA (R01978, EC 2.3.3.10). Catalysed by hydroxymethylglutaryl-CoA synthase: LLNZ_04780.
Step 3: (S)-3-Hydroxy-3-methylglutaryl-CoA <=> (R)-Mevalonate. Reaction R02082. No gene is listed for this step.
Step 4: (R)-Mevalonate <=> (R)-5-Phosphomevalonate. ATP + (R)-Mevalonate <=> ADP + (R)-5-Phosphomevalonate (R02245, EC 2.7.1.36). Catalysed by mevalonate kinase: LLNZ_02215.
Step 5: (R)-5-Phosphomevalonate <=> (R)-5-Diphosphomevalonate. ATP + (R)-5-Phosphomevalonate <=> ADP + (R)-5-Diphosphomevalonate (R03245, EC 2.7.4.2). Catalysed by phosphomevalonate kinase: LLNZ_02225.
Step 6: (R)-5-Diphosphomevalonate <=> Isopentenyl diphosphate. ATP + (R)-5-Diphosphomevalonate <=> ADP + Orthophosphate + Isopentenyl diphosphate + CO2 (R01121, EC 4.1.1.33). Catalysed by diphosphomevalonate decarboxylase: LLNZ_02220.
Step 7: Isopentenyl diphosphate <=> Dimethylallyl diphosphate (R01123, EC 5.3.3.2). Catalysed by isopentenyl-diphosphate Delta-isomerase: LLNZ_02230.

Ornithine-ammonia cycle (module M00978, partly present):
Step 1: Ammonia <=> L-Glutamine. ATP + L-Glutamate + Ammonia <=> ADP + Orthophosphate + L-Glutamine (R00253, EC 6.3.1.2). Catalysed by glutamine synthetase: LLNZ_12835.
Step 2: L-Glutamine <=> Carbamoyl phosphate. 2 ATP + L-Glutamine + HCO3- + H2O <=> 2 ADP + Orthophosphate + L-Glutamate + Carbamoyl phosphate (R00575, EC 6.3.5.5). Catalysed by carbamoyl-phosphate synthase large subunit: carB (LLNZ_05635); carbamoyl-phosphate synthase small subunit: LLNZ_04595.
Step 3: Carbamoyl phosphate <=> L-Citrulline. Carbamoyl phosphate + L-Ornithine <=> Orthophosphate + L-Citrulline (R01398, EC 2.1.3.3). Catalysed by ornithine carbamoyltransferase: LLNZ_09060, LLNZ_11940.
Step 4: L-Citrulline <=> N-(L-Arginino)succinate. ATP + L-Citrulline + L-Aspartate <=> AMP + Diphosphate + N-(L-Arginino)succinate (R01954, EC 6.3.4.5). Catalysed by argininosuccinate synthase: LLNZ_00730.
Step 5: N-(L-Arginino)succinate <=> L-Arginine. N-(L-Arginino)succinate <=> Fumarate + L-Arginine (R01086, EC 4.3.2.1). Catalysed by argininosuccinate lyase: LLNZ_00735.
Step 6: L-Arginine <=> CO2 + Ammonia. Reaction R13308. No gene is listed for this step.

Phenylalanine biosynthesis, chorismate => phenylpyruvate => phenylalanine (module M00024, partly present):
Step 1: Chorismate <=> Prephenate (R01715, EC 5.4.99.5). Catalysed by chorismate mutase: LLNZ_12820.
Step 2: Prephenate <=> Phenylpyruvate. Prephenate <=> Phenylpyruvate + H2O + CO2 (R01373, EC 4.2.1.51). Catalysed by prephenate dehydratase: LLNZ_09905.
Step 3: Phenylpyruvate <=> L-Phenylalanine. L-Phenylalanine + 2-Oxoglutarate <=> Phenylpyruvate + L-Glutamate (R00694, EC 2.6.1.9). Catalysed by histidinol-phosphate aminotransferase: LLNZ_06710.

Trehalose biosynthesis, D-glucose-1P => trehalose (module M00565, partly present):
Step 1: D-Glucose 1-phosphate <=> ADP-glucose. ATP + D-Glucose 1-phosphate <=> Diphosphate + ADP-glucose (R00948, EC 2.7.7.27). Catalysed by glucose-1-phosphate adenylyltransferase: LLNZ_09645, glgC (LLNZ_09650).
Step 2: ADP-glucose <=> Amylose. ADP-glucose + Amylose <=> ADP + Amylose (R02421, EC 2.4.1.21). Catalysed by starch synthase: glgA (LLNZ_09640).
Step 3: Amylose <=> Starch (R02110, EC 2.4.1.18). Catalysed by 1,4-alpha-glucan branching enzyme: LLNZ_00830.
Step 4: Starch <=> Maltodextrin. Reaction R11261. No gene is listed for this step.
Step 5: Maltodextrin <=> 1-alpha-D-[(1->4)-alpha-D-Glucosyl](n-1)-alpha-D-glucopyranoside. Reaction R01824. No gene is listed for this step.
Step 6: 1-alpha-D-[(1->4)-alpha-D-Glucosyl](n-1)-alpha-D-glucopyranoside <=> alpha,alpha-Trehalose. Reaction R11256. No gene is listed for this step.

Further reactions:
  (S)-3-Hydroxy-3-methylglutaryl-CoA <=> (R)-Mevalonate. (R)-Mevalonate + CoA + 2 NAD+ <=> (S)-3-Hydroxy-3-methylglutaryl-CoA + 2 NADH + 2 H+ (R02081, EC 1.1.1.88). Catalysed by hydroxymethylglutaryl-CoA reductase: LLNZ_04790.
  Protoporphyrin <=> Heme. Protoporphyrin + Fe2+ <=> Heme + 2 H+ (R00310, EC 4.98.1.1). Catalysed by protoporphyrin/coproporphyrin ferrochelatase: LLNZ_04805.
  Glycine <=> L-Serine. 5,10-Methylenetetrahydrofolate + Glycine + H2O <=> Tetrahydrofolate + L-Serine (R00945, EC 2.1.2.1). Catalysed by glycine hydroxymethyltransferase: glyA (LLNZ_02890).
  Glycine <=> Ammonia. Glycine + Tetrahydrofolate + NAD+ <=> 5,10-Methylenetetrahydrofolate + Ammonia + CO2 + NADH + H+ (R01221, EC 1.4.1.27). Catalysed by dihydrolipoyl dehydrogenase: LLNZ_00350.
  2-Methoxy-6-all-trans-polyprenyl-1,4-benzoquinol <=> 5-Methoxy-2-methyl-3-(all-trans-polyprenyl)benzene-1,4-diol. S-Adenosyl-L-methionine + 2-Methoxy-6-all-trans-polyprenyl-1,4-benzoquinol <=> S-Adenosyl-L-homocysteine + 5-Methoxy-2-methyl-3-(all-trans-polyprenyl)benzene-1,4-diol (R09737, EC 2.1.1.201). Catalysed by demethylmenaquinone methyltransferase / 2-methoxy-6-polyprenyl-1,4-benzoquinol methylase: LLNZ_03920.
  D-Fructose 6-phosphate <=> D-Mannose 6-phosphate. D-Mannose 6-phosphate <=> D-Fructose 6-phosphate (R00772, EC 5.3.1.8). Catalysed by mannose-6-phosphate isomerase: LLNZ_09225.
  D-Glyceraldehyde 3-phosphate + Pyruvate <=> 1-Deoxy-D-xylulose 5-phosphate. Pyruvate + D-Glyceraldehyde 3-phosphate <=> 1-Deoxy-D-xylulose 5-phosphate + CO2 (R05636, EC 2.2.1.7). Catalysed by 1-deoxy-D-xylulose-5-phosphate synthase: LLNZ_03900.
  Anthraniloyl-CoA <=> 2-Methylquinolin-4-ol. Anthraniloyl-CoA + 2 Malonyl-CoA <=> 2-Methylquinolin-4-ol + 3 CO2 + 3 CoA (R12049, EC 2.3.1.-). Catalysed by acyl carrier protein: acpP (LLNZ_09210).
  Indoleglycerol phosphate <=> Indole. Indoleglycerol phosphate <=> Indole + D-Glyceraldehyde 3-phosphate (R02340, EC 4.2.1.20). Catalysed by tryptophan synthase alpha chain: trpA; tryptophan synthase beta chain: LLNZ_05370.
  L-Methionine <=> S-Adenosyl-L-methionine. Orthophosphate + Diphosphate + S-Adenosyl-L-methionine <=> ATP + L-Methionine + H2O (R00177, EC 2.5.1.6). Catalysed by S-adenosylmethionine synthetase: LLNZ_11140.
  Acetyl-CoA + Oxaloacetate <=> Citrate. Citrate + CoA <=> Acetyl-CoA + H2O + Oxaloacetate (R00351, EC 2.3.3.1). Catalysed by citrate synthase: LLNZ_03280.
  Citrate <=> cis-Aconitate. Citrate <=> cis-Aconitate + H2O (R01325, EC 4.2.1.3). Catalysed by aconitate hydratase: LLNZ_03285.
  cis-Aconitate <=> Isocitrate. Isocitrate <=> cis-Aconitate + H2O (R01900, EC 4.2.1.3). Catalysed by aconitate hydratase: LLNZ_03285.
  2-Dehydropantoate <=> (R)-Pantoate. (R)-Pantoate + NADP+ <=> 2-Dehydropantoate + NADPH + H+ (R02472, EC 1.1.1.169). Catalysed by 2-dehydropantoate 2-reductase: LLNZ_05840.
  L-Aspartate <=> beta-Alanine. L-Aspartate <=> beta-Alanine + CO2 (R00489, EC 4.1.1.15). Catalysed by glutamate decarboxylase: LLNZ_06070.
  alpha-Isopropylmalate <=> 2-Isopropylmaleate. alpha-Isopropylmalate <=> 2-Isopropylmaleate + H2O (R03968, EC 4.2.1.33). Catalysed by 3-isopropylmalate/(R)-2-methylmalate dehydratase large subunit: LLNZ_06625; 3-isopropylmalate/(R)-2-methylmalate dehydratase small subunit: leuD (LLNZ_06615).
  (2R,3S)-3-Isopropylmalate <=> 2-Isopropylmaleate. (2R,3S)-3-Isopropylmalate <=> 2-Isopropylmaleate + H2O (R04001, EC 4.2.1.33). Catalysed by 3-isopropylmalate/(R)-2-methylmalate dehydratase large subunit: LLNZ_06625; 3-isopropylmalate/(R)-2-methylmalate dehydratase small subunit: leuD.
  L-Arogenate <=> L-Phenylalanine. L-Arogenate <=> L-Phenylalanine + H2O + CO2 (R00691, EC 4.2.1.51). Catalysed by prephenate dehydratase: LLNZ_09905.
  trans,trans-Farnesyl diphosphate <=> di-trans,poly-cis-Undecaprenyl diphosphate. trans,trans-Farnesyl diphosphate + 8 Isopentenyl diphosphate <=> di-trans,poly-cis-Undecaprenyl diphosphate + 8 Diphosphate (R06447, EC 2.5.1.31). Catalysed by undecaprenyl diphosphate synthase: LLNZ_12485.
  Acyl-carrier protein + Malonyl-CoA <=> Malonyl-[acyl-carrier protein]. Malonyl-CoA + Acyl-carrier protein <=> CoA + Malonyl-[acyl-carrier protein] (R01626, EC 2.3.1.39). Catalysed by [acyl-carrier-protein] S-malonyltransferase: LLNZ_09205.
  Acetyl-CoA <=> Malonyl-CoA. ATP + Acetyl-CoA + HCO3- <=> ADP + Orthophosphate + Malonyl-CoA (R00742, EC 6.4.1.2). Catalysed by acetyl-CoA carboxylase, biotin carboxylase subunit: LLNZ_09180; acetyl-CoA carboxylase carboxyl transferase subunit alpha: LLNZ_09170; acetyl-CoA carboxylase carboxyl transferase subunit beta: LLNZ_09175; acetyl-CoA carboxylase biotin carboxyl carrier protein: LLNZ_09190.
  cis-beta-D-Glucosyl-2-hydroxycinnamate <=> cis-2-Hydroxycinnamate. cis-beta-D-Glucosyl-2-hydroxycinnamate + H2O <=> cis-2-Hydroxycinnamate + D-Glucose (R04998, EC 3.2.1.21). Catalysed by beta-glucosidase: LLNZ_07505; beta-glucosidase: LLNZ_05180.
  Malonyl-CoA <=> Dodecanoyl-[acyl-carrier protein]. Malonyl-CoA + Acetyl-CoA <=> Dodecanoyl-[acyl-carrier protein] (R11671). Catalysed by 3-oxoacyl-[acyl-carrier protein] reductase: fabG (LLNZ_09095), fabG (LLNZ_09200); enoyl-[acyl-carrier protein] reductase I: LLNZ_02775; [acyl-carrier-protein] S-malonyltransferase: LLNZ_09205.
